HOT1A3_Union_nogap_model_SEED_model (wosnat/HOT1A3-model): Arachidonic acid metabolism
Organism: an organism or community that the file does not name
5 reactions and 8 genes.
The model file names no subsystems; reactions are grouped by the subsystem or pathway that their identifiers have in BiGG, VMH, KEGG or MetaCyc, so a group may be only a fragment of its pathway.

1. (5-Glutamyl)-peptide:amino-acid 5-glutamyltransferase (rxn11577_c0), EC 2.3.2.2
   Leukotriene C4 + Amino acid <-> LTD4 + 5-L-Glutamyl amino acid  (cytosol_0)
   Genes: ACZ81_RS01825 or ACZ81_RS11015 or ACZ81_RS02395

2. 7E 9E 11Z 14Z 5S 6S 5 6 Epoxyicosa 7 9 11 14 tetraenoate hydrolase (rxn02192_c0), EC 3.3.2.6
   H2O + LTA4 <-> Leukotriene B4  (cytosol_0)
   Genes: ACZ81_RS04100

3. Glutathione: 15-HPETE oxidoreductase (rxn04841_c0), EC 1.11.1.9
   2 GSH + 15(S)-HPETE <-> H2O + Oxidized glutathione + 15(S)-HETE  (cytosol_0)
   Genes: ACZ81_RS14855 or ACZ81_RS11035 or ACZ81_RS09940

4. Glutathione: 5-HPETE oxidoreductase (rxn04840_c0), EC 1.11.1.9
   2 GSH + 5(S)-HPETE <-> H2O + Oxidized glutathione + 5-HETE  (cytosol_0)
   Genes: ACZ81_RS14855 or ACZ81_RS11035 or ACZ81_RS09940

5. 5Z 13E 15S 9alpha 11alpha 15 trihydroxyprosta 5 13 dienoate NADP plus 9 oxidoreductase (rxn01881_c0), EC 1.1.1.184, 1.1.1.189
   NADP + PGF2a <-> NADPH + H+ + Dinoprostone  (cytosol_0)
   Genes: ACZ81_RS18510